GCA_013009555.1 (dienerlab/2026_strain_course): L-lysine degradation X
Organism: an organism or community that the file does not name
4 reactions and 1 gene.

1. 3-aminopropanal:NAD+ oxidoreductase, EC 1.2.1.3
   2 H+ + NADH + beta-Alanine <=> H2O + NAD + 3-Aminopropanal  (cytosol)
   Genes: CP046176_1_517

2. glutarate-semialdehyde:NAD+ oxidoreductase, EC 1.2.1.20
   H2O + NAD + 5-Oxopentanoate <=> 2 H+ + NADH + Glutarate  (cytosol)
   Genes: CP046176_1_517

3. 4-aminobutanal:NAD+ 1-oxidoreductase, EC 1.2.1.3
   H2O + NAD + 4-Aminobutanal => 2 H+ + NADH + GABA  (cytosol)
   Genes: CP046176_1_517

4. 1-pyrroline dehydrogenase, EC 1.2.1.19
   2 H2O + NAD + 1-Pyrroline => 2 H+ + NADH + GABA  (cytosol)
   Genes: CP046176_1_517